BY (cumbof/muODE): L-tyrosine degradation I
Organism: an organism or community that the file does not name
13 reactions and 3 genes.

1. 4-fumarylacetoacetate fumarylhydrolase (rxn00993_c0), EC 3.7.1.2
   H2O + Fumarylacetoacetate -> H+ + Fumarate + Acetoacetate  (cytosol)
   Genes: CM170637_1_265

2. methionine aminotransferase (rxn11208_c0), EC 2.6.1.1, 2.6.1.57, 2.6.1.5, 2.6.1.27
   L-Tyrosine + 4-methylthio 2-oxobutyrate <-> L-Methionine + p-hydroxyphenylpyruvate  (cytosol)
   Genes: CM170637_1_327 or CM170637_1_4491

3. 2-keto-4-methylthiobutyrate transamination (rxn05108_c0), EC 2.6.1.1, 2.6.1.57, 2.6.1.27
   L-Glutamate + 4-methylthio 2-oxobutyrate <-> 2-Oxoglutarate + L-Methionine  (cytosol)
   Genes: CM170637_1_327 or CM170637_1_4491

4. L-Aspartate:2-oxoglutarate aminotransferase (rxn00260_c0), EC 2.6.1.1, 2.6.1.57, 2.6.1.27
   2-Oxoglutarate + L-Aspartate <-> L-Glutamate + Oxaloacetate  (cytosol)
   Genes: CM170637_1_327 or CM170637_1_4491

5. L-Tryptophan:2-oxoglutarate aminotransferase (rxn00483_c0), EC 2.6.1.1, 2.6.1.57, 2.6.1.27
   2-Oxoglutarate + L-Tryptophan <-> L-Glutamate + Indolepyruvate  (cytosol)
   Genes: CM170637_1_327 or CM170637_1_4491

6. L-Phenylalanine:2-oxoglutarate aminotransferase (rxn00493_c0), EC 2.6.1.1, 2.6.1.57, 2.6.1.27
   2-Oxoglutarate + L-Phenylalanine <-> L-Glutamate + Phenylpyruvate  (cytosol)
   Genes: CM170637_1_327 or CM170637_1_4491

7. L-Tyrosine:2-oxoglutarate aminotransferase (rxn00527_c0), EC 2.6.1.1, 2.6.1.57, 2.6.1.27
   2-Oxoglutarate + L-Tyrosine <-> L-Glutamate + p-hydroxyphenylpyruvate  (cytosol)
   Genes: CM170637_1_327 or CM170637_1_4491

8. L-Cysteine:2-oxoglutarate aminotransferase (rxn00647_c0), EC 2.6.1.1, 2.6.1.57, 2.6.1.27
   2-Oxoglutarate + L-Cysteine <-> L-Glutamate + Mercaptopyruvate  (cytosol)
   Genes: CM170637_1_327 or CM170637_1_4491

9. L-Cysteate:2-oxoglutarate aminotransferase (rxn01757_c0), EC 2.6.1.1, 2.6.1.57, 2.6.1.27
   2-Oxoglutarate + L-Cysteate <-> L-Glutamate + 3-Sulfopyruvate  (cytosol)
   Genes: CM170637_1_327 or CM170637_1_4491

10. 3-Sulfino-L-alanine:2-oxoglutarate aminotransferase (rxn01906_c0), EC 2.6.1.1, 2.6.1.57, 2.6.1.27
   2-Oxoglutarate + 3-Sulfinoalanine <-> L-Glutamate + 3-Sulfinopyruvate  (cytosol)
   Genes: CM170637_1_327 or CM170637_1_4491

11. 5-Hydroxy-L-tryptophan:2-oxoglutarate aminotransferase (rxn01947_c0), EC 2.6.1.1, 2.6.1.57, 2.6.1.27
   2-Oxoglutarate + 5-Hydroxy-L-tryptophan <-> L-Glutamate + 5-Hydroxyindolepyruvate  (cytosol)
   Genes: CM170637_1_327 or CM170637_1_4491

12. L-erythro-4-Hydroxyglutamate:2-oxoglutarate aminotransferase (rxn15507_c0), EC 2.6.1.1, 2.6.1.57, 2.6.1.27
   2-Oxoglutarate + (2S,4R)-2-amino-4-hydroxypentanedioate <-> L-Glutamate + (2R)-2-hydroxy-4-oxopentanedioate  (cytosol)
   Genes: CM170637_1_327 or CM170637_1_4491

13. L-arogenate:2-oxoglutarate aminotransferase (rxn01270_c0), EC 2.6.1.1, 2.6.1.57, 2.6.1.27
   Oxaloacetate + Pretyrosine <-> L-Aspartate + Prephenate  (cytosol)
   Genes: CM170637_1_327 or CM170637_1_4491

Genes: CM170637_1_327, CM170637_1_4491, CM170637_1_265